Path2Models BMID000000140950: Tetracycline biosynthesis
Organism: Blastococcus saxobsidens (strain DD2)
1 reaction and 7 genes.
The model assigns no subsystems; reactions are grouped by the KEGG pathway of their KEGG reaction, so a group may be only a fragment of its pathway. Arrows are two-way because the pipeline did not curate directions.

reaction | equation | compartment | EC | gene rule | PMID
MNXR358_i: Acetyl-CoA:carbon-dioxide ligase (ADP-forming) | H(+) + malonyl-CoA(5-) + ADP + phosphate <=> acetyl-CoA(4-) + ATP + bicarbonate | intracellular | 6.4.1.2 | BLASA_0736 or BLASA_1291 or BLASA_1292 or BLASA_4388 or BLASA_4558 or BLASA_1277 or BLASA_4153 | -

Genes: BLASA_0736, BLASA_1291, BLASA_1292, BLASA_4388, BLASA_4558, BLASA_1277, BLASA_4153